One subsystem of KBase model GCF_001005905.1, a genome-scale metabolic model of Salinicoccus halodurans: 3 reactions and 2 genes.
The model file names no subsystems; reactions are grouped by the subsystem or pathway that their identifiers have in BiGG, VMH, KEGG or MetaCyc, so a group may be only a fragment of its pathway.

reaction | equation | compartment | EC | gene rule | PMID
1D-myo-Inositol 1-phosphate phosphohydrolase | H2O + Inositol 1-phosphate → Phosphate + L-Inositol | cytosol | 3.1.3.25 | AAT16_RS05230 | -
1D-myo-Inositol 4-phosphate phosphohydrolase | H2O + Inositol 4-phosphate → Phosphate + L-Inositol | cytosol | 3.1.3.25 | AAT16_RS05230 | -
2,4,6/3,5-Pentahydroxycyclohexanone hydro-lyase | 2-Inosose → H2O + DKDI | cytosol | 4.2.1.44 | AAT16_RS11385 | -

Subsystem: Inositol phosphate metabolism